SRR9274896.asm1 (Gibbons-Lab/2021_microbiome_course_data): Folate biosynthesis
Organism: an organism or community that the file does not name
5 reactions and 3 genes.
The model file names no subsystems; reactions are grouped by the subsystem or pathway that their identifiers have in BiGG, VMH, KEGG or MetaCyc, so a group may be only a fragment of its pathway.

1. Dihydrofolate:NAD+ oxidoreductase, EC 1.5.1.3
   Folate + H+ + NADH → 7,8-Dihydrofolate + NAD+  (cytosol)
   Genes: k141_669_11

2. Dihydroneopterin aldolase
   Dihydroneopterin → 2 Amino 4 hydroxy 6 hydroxymethyl 7 8 dihydropteridine + Glycolaldehyde  (cytosol)
   Genes: k141_992_7

3. Dihydropteroate synthase
   2 Amino 4 hydroxy 6 hydroxymethyl 7 8 dihydropteridine + 4-Aminobenzoate → Dihydropteroate + H2O  (cytosol)
   Genes: k141_1124_2

4. 5,6,7,8-Tetrahydrofolate:NAD+ oxidoreductase, EC 1.5.1.3
   Folate + 2 H+ + 2 NADH → 2 NAD+ + 5,6,7,8-Tetrahydrofolate  (cytosol)
   Genes: k141_669_11

5. 5,6,7,8-Tetrahydrofolate:NADP+ oxidoreductase, EC 1.5.1.3
   Folate + 2 H+ + 2 NADPH → 2 NADP+ + 5,6,7,8-Tetrahydrofolate  (cytosol)
   Genes: k141_669_11

Genes: k141_669_11, k141_992_7, k141_1124_2